One subsystem of 133 (SBRG/bigg_models), a genome-scale metabolic model of an organism or community that the file does not name: 132 reactions and 48 genes.

1. 3-oxoacyl-[acyl-carrier-protein] reductase (n-C4:0), EC 1.1.1.100
   NADPH + H+ + Acetoacetyl-ACP <-> NADP+ + (3R)-3-Hydroxyacyl-[acyl-carrier protein]  (cytosol)
   Genes: ECH74115_1472

2. 3-hydroxyacyl-[acyl-carrier-protein] dehydratase (n-C4:0), EC 4.2.1.58
   (3R)-3-Hydroxyacyl-[acyl-carrier protein] -> H2O + But-2-enoyl-[acyl-carrier protein]  (cytosol)
   Genes: ECH74115_1118 or ECH74115_0190

3. Enoyl-[acyl-carrier-protein] reductase (NADH) (n-C4:0), EC 2.3.1.-
   NADH + H+ + But-2-enoyl-[acyl-carrier protein] -> NAD+ + Butyryl-ACP (n-C4:0ACP)  (cytosol)
   Genes: ECH74115_1925

4. 3-oxoacyl-[acyl-carrier-protein] synthase (n-C6:0), EC 2.3.1.86
   H+ + Butyryl-ACP (n-C4:0ACP) + Malonyl-[acyl-carrier protein] -> 3-Oxohexanoyl-[acyl-carrier protein] + acyl carrier protein + CO2  (cytosol)
   Genes: ECH74115_1474 or ECH74115_3464

5. 3-oxoacyl-[acyl-carrier-protein] reductase (n-C6:0), EC 1.1.1.100, 2.3.1.-, 2.3.1.85
   3-Oxohexanoyl-[acyl-carrier protein] + H+ + NADPH <-> (R)-3-Hydroxyhexanoyl-[acyl-carrier protein] + NADP+  (cytosol)
   Genes: ECH74115_1472

6. 3-hydroxyacyl-[acyl-carrier-protein] dehydratase (n-C6:0), EC 2.3.1.-, 2.3.1.85, 2.3.1.86
   (R)-3-Hydroxyhexanoyl-[acyl-carrier protein] -> trans-Hex-2-enoyl-[acyl-carrier protein] + H2O  (cytosol)
   Genes: ECH74115_1118 or ECH74115_0190

7. Enoyl-[acyl-carrier-protein] reductase (NADH) (n-C6:0), EC 2.3.1.-
   NADH + trans-Hex-2-enoyl-[acyl-carrier protein] + H+ -> Hexanoyl-ACP (n-C6:0ACP) + NAD+  (cytosol)
   Genes: ECH74115_1925

8. 3-oxoacyl-[acyl-carrier-protein] synthase (n-C8:0), EC 2.3.1.86
   H+ + Hexanoyl-ACP (n-C6:0ACP) + Malonyl-[acyl-carrier protein] -> 3-Oxooctanoyl-[acyl-carrier protein] + acyl carrier protein + CO2  (cytosol)
   Genes: ECH74115_3464 or ECH74115_1474

9. 3-oxoacyl-[acyl-carrier-protein] reductase (n-C8:0), EC 1.1.1.100, 2.3.1.-, 2.3.1.85
   3-Oxooctanoyl-[acyl-carrier protein] + H+ + NADPH <-> NADP+ + (R)-3-Hydroxyoctanoyl-[acyl-carrier protein]  (cytosol)
   Genes: ECH74115_1472

10. 3-hydroxyacyl-[acyl-carrier-protein] dehydratase (n-C8:0), EC 2.3.1.-, 2.3.1.85, 2.3.1.86
   (R)-3-Hydroxyoctanoyl-[acyl-carrier protein] -> trans-Oct-2-enoyl-[acyl-carrier protein] + H2O  (cytosol)
   Genes: ECH74115_1118 or ECH74115_0190

11. Enoyl-[acyl-carrier-protein] reductase (NADH) (n-C8:0), EC 2.3.1.-
   NADH + H+ + trans-Oct-2-enoyl-[acyl-carrier protein] -> NAD+ + Octanoyl-ACP (n-C8:0ACP)  (cytosol)
   Genes: ECH74115_1925

12. 3-oxoacyl-[acyl-carrier-protein] synthase (n-C10:0), EC 2.3.1.86
   H+ + Malonyl-[acyl-carrier protein] + Octanoyl-ACP (n-C8:0ACP) -> 3-Oxodecanoyl-[acyl-carrier protein] + CO2 + acyl carrier protein  (cytosol)
   Genes: ECH74115_3464 or ECH74115_1474

13. 3-oxoacyl-[acyl-carrier-protein] reductase (n-C10:0), EC 1.1.1.100, 2.3.1.-, 2.3.1.85
   NADPH + 3-Oxodecanoyl-[acyl-carrier protein] + H+ <-> (R)-3-Hydroxydecanoyl-[acyl-carrier protein] + NADP+  (cytosol)
   Genes: ECH74115_1472

14. 3-hydroxyacyl-[acyl-carrier-protein] dehydratase (n-C10:0), EC 2.3.1.-, 2.3.1.85, 2.3.1.86
   (R)-3-Hydroxydecanoyl-[acyl-carrier protein] -> H2O + trans-Dec-2-enoyl-[acyl-carrier protein]  (cytosol)
   Genes: ECH74115_1118 or ECH74115_0190

15. Enoyl-[acyl-carrier-protein] reductase (NADH) (n-C10:0), EC 2.3.1.-
   NADH + H+ + trans-Dec-2-enoyl-[acyl-carrier protein] -> Decanoyl-ACP (n-C10:0ACP) + NAD+  (cytosol)
   Genes: ECH74115_1925

16. 3-oxoacyl-[acyl-carrier-protein] synthase (n-C12:0), EC 2.3.1.86
   Malonyl-[acyl-carrier protein] + H+ + Decanoyl-ACP (n-C10:0ACP) -> 3-Oxododecanoyl-[acyl-carrier protein] + CO2 + acyl carrier protein  (cytosol)
   Genes: ECH74115_1474 or ECH74115_3464

17. 3-oxoacyl-[acyl-carrier-protein] reductase (n-C12:0), EC 1.1.1.100, 2.3.1.-, 2.3.1.85
   3-Oxododecanoyl-[acyl-carrier protein] + NADPH + H+ <-> (R)-3-Hydroxydodecanoyl-[acyl-carrier protein] + NADP+  (cytosol)
   Genes: ECH74115_1472

18. 3-hydroxyacyl-[acyl-carrier-protein] dehydratase (n-C12:0), EC 2.3.1.-, 2.3.1.85, 2.3.1.86
   (R)-3-Hydroxydodecanoyl-[acyl-carrier protein] -> H2O + trans-Dodec-2-enoyl-[acyl-carrier protein]  (cytosol)
   Genes: ECH74115_0190 or ECH74115_1118

19. Enoyl-[acyl-carrier-protein] reductase (NADH) (n-C12:0), EC 2.3.1.-
   NADH + H+ + trans-Dodec-2-enoyl-[acyl-carrier protein] -> NAD+ + Dodecanoyl-ACP (n-C12:0ACP)  (cytosol)
   Genes: ECH74115_1925

20. 3-oxoacyl-[acyl-carrier-protein] synthase (n-C14:0), EC 2.3.1.86
   Malonyl-[acyl-carrier protein] + H+ + Dodecanoyl-ACP (n-C12:0ACP) -> 3-Oxotetradecanoyl-[acyl-carrier protein] + acyl carrier protein + CO2  (cytosol)
   Genes: ECH74115_3464 or ECH74115_1474

21. 3-oxoacyl-[acyl-carrier-protein] reductase (n-C14:0), EC 1.1.1.100, 2.3.1.-, 2.3.1.85
   3-Oxotetradecanoyl-[acyl-carrier protein] + NADPH + H+ <-> (R)-3-Hydroxytetradecanoyl-[acyl-carrier protein] + NADP+  (cytosol)
   Genes: ECH74115_1472

22. 3-hydroxyacyl-[acyl-carrier-protein] dehydratase (n-C14:0), EC 2.3.1.-, 2.3.1.85, 2.3.1.86
   (R)-3-Hydroxytetradecanoyl-[acyl-carrier protein] -> H2O + trans-Tetradec-2-enoyl-[acyl-carrier protein]  (cytosol)
   Genes: ECH74115_1118 or ECH74115_0190

23. Enoyl-[acyl-carrier-protein] reductase (NADH) (n-C14:0), EC 2.3.1.-
   NADH + H+ + trans-Tetradec-2-enoyl-[acyl-carrier protein] -> NAD+ + Myristoyl-ACP (n-C14:0ACP)  (cytosol)
   Genes: ECH74115_1925

24. 3-oxoacyl-[acyl-carrier-protein] synthase (n-C16:0), EC 2.3.1.86
   Malonyl-[acyl-carrier protein] + H+ + Myristoyl-ACP (n-C14:0ACP) -> 3-Oxohexadecanoyl-[acyl-carrier protein] + CO2 + acyl carrier protein  (cytosol)
   Genes: ECH74115_3464 or ECH74115_1474

25. 3-oxoacyl-[acyl-carrier-protein] reductase (n-C16:0), EC 1.1.1.100, 2.3.1.-, 2.3.1.85
   3-Oxohexadecanoyl-[acyl-carrier protein] + NADPH + H+ <-> R-3-hydroxypalmitoyl-[acyl-carrier protein] + NADP+  (cytosol)
   Genes: ECH74115_1472

26. 3-hydroxyacyl-[acyl-carrier-protein] dehydratase (n-C16:0), EC 2.3.1.-, 2.3.1.85, 2.3.1.86
   R-3-hydroxypalmitoyl-[acyl-carrier protein] -> trans-Hexadec-2-enoyl-[acyl-carrier protein] + H2O  (cytosol)
   Genes: ECH74115_1118 or ECH74115_0190

27. Enoyl-[acyl-carrier-protein] reductase (NADH) (n-C16:0), EC 1.3.1.9
   NADH + trans-Hexadec-2-enoyl-[acyl-carrier protein] + H+ -> NAD+ + Palmitoyl-ACP (n-C16:0ACP)  (cytosol)
   Genes: ECH74115_1925

28. 3-oxoacyl-[acyl-carrier-protein] synthase (n-C18:0), EC 2.3.1.41
   H+ + Malonyl-[acyl-carrier protein] + Palmitoyl-ACP (n-C16:0ACP) -> 3-Oxooctadecanoyl-[acyl-carrier protein] + acyl carrier protein + CO2  (cytosol)
   Genes: ECH74115_1474 or ECH74115_3464

29. 3-oxoacyl-[acyl-carrier-protein] reductase (n-C18:0), EC 1.1.1.100
   3-Oxooctadecanoyl-[acyl-carrier protein] + H+ + NADPH <-> (R)-3-Hydroxyoctadecanoyl-[acyl-carrier protein] + NADP+  (cytosol)
   Genes: ECH74115_1472

30. 3-hydroxyacyl-[acyl-carrier-protein] dehydratase (n-C18:0), EC 2.3.1.-, 4.2.1.-, 4.2.1.61
   (R)-3-Hydroxyoctadecanoyl-[acyl-carrier protein] -> H2O + trans-octadec-2-enoyl-[acyl-carrier protein]  (cytosol)
   Genes: ECH74115_1118 or ECH74115_0190

31. Enoyl-[acyl-carrier-protein] reductase (NADH) (n-C18:0), EC 1.3.1.9
   NADH + trans-octadec-2-enoyl-[acyl-carrier protein] + H+ -> Octadecanoyl-ACP (n-C18:0ACP) + NAD+  (cytosol)
   Genes: ECH74115_1925

32. Enoyl-[acyl-carrier-protein] reductase (NADPH) (n-C18:0), EC 1.3.1.10
   H+ + trans-octadec-2-enoyl-[acyl-carrier protein] + NADPH -> Octadecanoyl-ACP (n-C18:0ACP) + NADP+  (cytosol)
   Genes: ECH74115_1925

33. Acyl-[acyl-carrier-protein] synthetase (n-C14:0), EC 6.2.1.20
   ATP + acyl carrier protein + tetradecanoate (n-C14:0) -> Diphosphate + Myristoyl-ACP (n-C14:0ACP) + AMP  (cytosol)
   Genes: ECH74115_4103 and ECH74115_1473

34. Fatty-acyl-ACP hydrolase, EC 3.1.2.14
   Myristoyl-ACP (n-C14:0ACP) + H2O -> H+ + tetradecanoate (n-C14:0) + acyl carrier protein  (cytosol)
   Genes: ECH74115_0484

35. Acyl-[acyl-carrier-protein] synthetase  (n-C14:1), EC 6.2.1.20
   ATP + tetradecenoate (n-C14:1) + acyl carrier protein -> Diphosphate + cis-tetradec-7-enoyl-[acyl-carrier protein] (n-C14:1) + AMP  (cytosol)
   Genes: ECH74115_4103 and ECH74115_1473

36. 3-oxoacyl-[acyl-carrier-protein] synthase (n-C16:1), EC 2.3.1.41
   H+ + Malonyl-[acyl-carrier protein] + cis-tetradec-7-enoyl-[acyl-carrier protein] (n-C14:1) -> CO2 + acyl carrier protein + 3-oxo-cis-palm-9-eoyl-[acyl-carrier protein]  (cytosol)
   Genes: ECH74115_3464

37. 3-oxoacyl-[acyl-carrier-protein] reductase (n-C16:1), EC 1.1.1.100
   NADPH + 3-oxo-cis-palm-9-eoyl-[acyl-carrier protein] + H+ -> (R)-3-hydroxy-cis-palm-9-eoyl-[acyl-carrier protein] + NADP+  (cytosol)
   Genes: ECH74115_1472

38. 3-hydroxyacyl-[acyl-carrier-protein] dehydratase (n-C16:1), EC 4.2.1.61
   (R)-3-hydroxy-cis-palm-9-eoyl-[acyl-carrier protein] -> H2O + trans-3-cis-9-palmitoleoyl-[acyl-carrier protein]  (cytosol)
   Genes: ECH74115_0190 or ECH74115_1118

39. Enoyl-[acyl-carrier-protein] reductase (NADH) (n-C16:1), EC 1.3.1.9
   NADH + H+ + trans-3-cis-9-palmitoleoyl-[acyl-carrier protein] -> NAD+ + cis-hexadec-9-enoyl-[acyl-carrier protein] (n-C16:1)  (cytosol)
   Genes: ECH74115_1925

40. 3-oxoacyl-[acyl-carrier-protein] synthase (n-C18:1), EC 2.3.1.179
   H+ + Malonyl-[acyl-carrier protein] + cis-hexadec-9-enoyl-[acyl-carrier protein] (n-C16:1) -> 3-oxo-cis-vacc-11-enoyl-[acyl-carrier protein] + CO2 + acyl carrier protein  (cytosol)
   Genes: ECH74115_1474

41. 3-oxoacyl-[acyl-carrier-protein] reductase (n-C18:1), EC 1.1.1.100
   3-oxo-cis-vacc-11-enoyl-[acyl-carrier protein] + NADPH + H+ -> (R)-3-hydroxy-cis-vacc-11-enoyl-[acyl-carrier protein] + NADP+  (cytosol)
   Genes: ECH74115_1472

42. 3-hydroxyacyl-[acyl-carrier-protein] dehydratase (n-C18:1), EC 4.2.1.61
   (R)-3-hydroxy-cis-vacc-11-enoyl-[acyl-carrier protein] -> H2O + trans-3-cis-11-vacceoyl-[acyl-carrier protein]  (cytosol)
   Genes: ECH74115_1118 or ECH74115_0190

43. Enoyl-[acyl-carrier-protein] reductase (NADH) (n-C18:1), EC 1.3.1.9
   trans-3-cis-11-vacceoyl-[acyl-carrier protein] + NADH + H+ -> NAD+ + cis-octadec-11-enoyl-[acyl-carrier protein] (n-C18:1)  (cytosol)
   Genes: ECH74115_1925

44. Enoyl-[acyl-carrier-protein] reductase (NADPH) (n-C18:1), EC 1.3.1.10
   trans-3-cis-11-vacceoyl-[acyl-carrier protein] + NADPH + H+ -> cis-octadec-11-enoyl-[acyl-carrier protein] (n-C18:1) + NADP+  (cytosol)
   Genes: ECH74115_1925

45. Acyl-[acyl-carrier-protein] synthetase  (n-C16:0), EC 6.2.1.20
   ATP + acyl carrier protein + Hexadecanoate (n-C16:0) -> Diphosphate + Palmitoyl-ACP (n-C16:0ACP) + AMP  (cytosol)
   Genes: ECH74115_4103 and ECH74115_1473

46. Fatty-acyl-ACP hydrolase, EC 3.1.2.14
   Palmitoyl-ACP (n-C16:0ACP) + H2O -> H+ + acyl carrier protein + Hexadecanoate (n-C16:0)  (cytosol)
   Genes: ECH74115_0484

47. Acyl-[acyl-carrier-protein] synthetase  (n-C16:1)
   ATP + acyl carrier protein + Hexadecenoate (n-C16:1) -> Diphosphate + AMP + cis-hexadec-9-enoyl-[acyl-carrier protein] (n-C16:1)  (cytosol)
   Genes: ECH74115_4103 and ECH74115_1473

48. Fatty-acyl-ACP hydrolase, EC 3.1.2.14
   cis-hexadec-9-enoyl-[acyl-carrier protein] (n-C16:1) + H2O -> H+ + Hexadecenoate (n-C16:1) + acyl carrier protein  (cytosol)
   Genes: ECH74115_0484

49. Acyl-[acyl-carrier-protein] synthetase  (n-C18:1)
   ATP + octadecenoate (n-C18:1) + acyl carrier protein -> Diphosphate + AMP + cis-octadec-11-enoyl-[acyl-carrier protein] (n-C18:1)  (cytosol)
   Genes: ECH74115_4103 and ECH74115_1473

50. Acyl-[acyl-carrier-protein] synthetase  (n-C18:0), EC 6.2.1.20
   ATP + octadecanoate (n-C18:0) + acyl carrier protein -> Octadecanoyl-ACP (n-C18:0ACP) + Diphosphate + AMP  (cytosol)
   Genes: ECH74115_4103 and ECH74115_1473

51. Acyl-[acyl-carrier-protein] synthetase  (n-C12:0), EC 6.2.1.
   Dodecanoate (n-C12:0) + ATP + acyl carrier protein -> Diphosphate + Dodecanoyl-ACP (n-C12:0ACP) + AMP  (cytosol)
   Genes: ECH74115_4103 and ECH74115_1473

52. Fatty-acyl-ACP hydrolase, EC 3.1.2.21
   Dodecanoyl-ACP (n-C12:0ACP) + H2O -> Dodecanoate (n-C12:0) + H+ + acyl carrier protein  (cytosol)
   Genes: ECH74115_0484

53. Acyl-[acyl-carrier-protein] synthetase  (n-C10:0), EC 6.2.1.20
   ATP + acyl carrier protein + Decanoate (n-C10:0) -> Decanoyl-ACP (n-C10:0ACP) + Diphosphate + AMP  (cytosol)
   Genes: ECH74115_4103 and ECH74115_1473

54. Fatty-acyl-ACP hydrolase, EC 3.1.2.21
   Decanoyl-ACP (n-C10:0ACP) + H2O -> H+ + acyl carrier protein + Decanoate (n-C10:0)  (cytosol)
   Genes: ECH74115_0484

55. Acyl-[acyl-carrier-protein] synthetase  (n-C8:0), EC 6.2.1.
   ATP + acyl carrier protein + octanoate (n-C8:0) -> Octanoyl-ACP (n-C8:0ACP) + Diphosphate + AMP  (cytosol)
   Genes: ECH74115_4103 and ECH74115_1473

56. Fatty-acyl-ACP hydrolase, EC 3.1.2.21
   Octanoyl-ACP (n-C8:0ACP) + H2O -> H+ + acyl carrier protein + octanoate (n-C8:0)  (cytosol)
   Genes: ECH74115_0484

57. Enoyl-[acyl-carrier-protein] reductase (NADPH) (n-C16:1), EC 1.3.1.10
   H+ + NADPH + trans-3-cis-9-palmitoleoyl-[acyl-carrier protein] -> cis-hexadec-9-enoyl-[acyl-carrier protein] (n-C16:1) + NADP+  (cytosol)
   Genes: ECH74115_1925

58. Fatty-acyl-ACP hydrolase, EC 3.1.2.14
   H2O + cis-tetradec-7-enoyl-[acyl-carrier protein] (n-C14:1) -> tetradecenoate (n-C14:1) + H+ + acyl carrier protein  (cytosol)
   Genes: ECH74115_0484

59. Enoyl-[acyl-carrier-protein] reductase (NADPH) (n-C16:0), EC 1.3.1.10
   trans-Hexadec-2-enoyl-[acyl-carrier protein] + NADPH + H+ -> Palmitoyl-ACP (n-C16:0ACP) + NADP+  (cytosol)
   Genes: ECH74115_1925

60. Enoyl-[acyl-carrier-protein] reductase (NADPH) (n-C14:0), EC 2.3.1.86
   NADPH + H+ + trans-Tetradec-2-enoyl-[acyl-carrier protein] -> Myristoyl-ACP (n-C14:0ACP) + NADP+  (cytosol)
   Genes: ECH74115_1925

61. Enoyl-[acyl-carrier-protein] reductase (NADPH) (n-C12:0), EC 2.3.1.86
   NADPH + H+ + trans-Dodec-2-enoyl-[acyl-carrier protein] -> Dodecanoyl-ACP (n-C12:0ACP) + NADP+  (cytosol)
   Genes: ECH74115_1925

62. Enoyl-[acyl-carrier-protein] reductase (NADPH) (n-C10:0), EC 2.3.1.86
   NADPH + H+ + trans-Dec-2-enoyl-[acyl-carrier protein] -> Decanoyl-ACP (n-C10:0ACP) + NADP+  (cytosol)
   Genes: ECH74115_1925

63. Trans-2-decenoyl-ACP isomerase
   trans-Dec-2-enoyl-[acyl-carrier protein] <-> cis-dec-3-enoyl-[acyl-carrier protein] (n-C10:1)  (cytosol)
   Genes: ECH74115_1118

64. 3-oxoacyl-[acyl-carrier-protein] synthase (n-C12:1), EC 2.3.1.41
   H+ + Malonyl-[acyl-carrier protein] + cis-dec-3-enoyl-[acyl-carrier protein] (n-C10:1) -> 3-oxo-cis-dodec-5-enoyl-[acyl-carrier protein] + acyl carrier protein + CO2  (cytosol)
   Genes: ECH74115_3464

65. 3-oxoacyl-[acyl-carrier-protein] reductase (n-C12:1), EC 1.1.1.100
   3-oxo-cis-dodec-5-enoyl-[acyl-carrier protein] + H+ + NADPH -> (R)-3-hydroxy-cis-dodec-5-enoyl-[acyl-carrier protein] + NADP+  (cytosol)
   Genes: ECH74115_1472

66. 3-hydroxyacyl-[acyl-carrier-protein] dehydratase (n-C12:1), EC 4.2.1.61
   (R)-3-hydroxy-cis-dodec-5-enoyl-[acyl-carrier protein] -> trans-3-cis-5-dodecenoyl-[acyl-carrier protein] + H2O  (cytosol)
   Genes: ECH74115_0190 or ECH74115_1118

67. Enoyl-[acyl-carrier-protein] reductase (NADH) (n-C12:1), EC 1.3.1.9
   NADH + H+ + trans-3-cis-5-dodecenoyl-[acyl-carrier protein] -> cis-dodec-5-enoyl-[acyl-carrier protein] (n-C12:1) + NAD+  (cytosol)
   Genes: ECH74115_1925

68. 3-oxoacyl-[acyl-carrier-protein] synthase (n-C14:1), EC 2.3.1.41
   cis-dodec-5-enoyl-[acyl-carrier protein] (n-C12:1) + H+ + Malonyl-[acyl-carrier protein] -> acyl carrier protein + CO2 + 3-oxo-cis-myristol-7-eoyl-[acyl-carrier protein]  (cytosol)
   Genes: ECH74115_3464

69. 3-oxoacyl-[acyl-carrier-protein] reductase (n-C14:1), EC 1.1.1.100
   NADPH + H+ + 3-oxo-cis-myristol-7-eoyl-[acyl-carrier protein] -> (R)-3-hydroxy-cis-myristol-7-eoyl-[acyl-carrier protein] + NADP+  (cytosol)
   Genes: ECH74115_1472

70. 3-hydroxyacyl-[acyl-carrier-protein] dehydratase (n-C14:1), EC 4.2.1.61
   (R)-3-hydroxy-cis-myristol-7-eoyl-[acyl-carrier protein] -> trans-3-cis-7-myristoleoyl-[acyl-carrier protein] + H2O  (cytosol)
   Genes: ECH74115_1118 or ECH74115_0190

71. Enoyl-[acyl-carrier-protein] reductase (NADH) (n-C14:1), EC 1.3.1.9
   NADH + H+ + trans-3-cis-7-myristoleoyl-[acyl-carrier protein] -> NAD+ + cis-tetradec-7-enoyl-[acyl-carrier protein] (n-C14:1)  (cytosol)
   Genes: ECH74115_1925

72. Enoyl-[acyl-carrier-protein] reductase (NADPH) (n-C14:1), EC 1.3.1.10
   NADPH + trans-3-cis-7-myristoleoyl-[acyl-carrier protein] + H+ -> cis-tetradec-7-enoyl-[acyl-carrier protein] (n-C14:1) + NADP+  (cytosol)
   Genes: ECH74115_1925

73. Enoyl-[acyl-carrier-protein] reductase (NADPH) (n-C12:1), EC 1.3.1.10
   NADPH + H+ + trans-3-cis-5-dodecenoyl-[acyl-carrier protein] -> cis-dodec-5-enoyl-[acyl-carrier protein] (n-C12:1) + NADP+  (cytosol)
   Genes: ECH74115_1925

74. Enoyl-[acyl-carrier-protein] reductase (NADPH) (n-C8:0), EC 2.3.1.86
   NADPH + trans-Oct-2-enoyl-[acyl-carrier protein] + H+ -> NADP+ + Octanoyl-ACP (n-C8:0ACP)  (cytosol)
   Genes: ECH74115_1925

75. Enoyl-[acyl-carrier-protein] reductase (NADPH) (n-C6:0), EC 2.3.1.86
   trans-Hex-2-enoyl-[acyl-carrier protein] + H+ + NADPH -> Hexanoyl-ACP (n-C6:0ACP) + NADP+  (cytosol)
   Genes: ECH74115_1925

76. Enoyl-[acyl-carrier-protein] reductase (NADPH) (n-C4:0), EC 2.3.1.86
   H+ + NADPH + But-2-enoyl-[acyl-carrier protein] -> Butyryl-ACP (n-C4:0ACP) + NADP+  (cytosol)
   Genes: ECH74115_1925

77. D-alanine-D-alanine ligase (reversible), EC 6.3.2.4
   ATP + 2 D-Alanine <-> ADP + D-Alanyl-D-alanine + Phosphate + H+  (cytosol)
   Genes: ECH74115_0453 or ECH74115_0100

78. UDP-N-acetylmuramoyl-L-alanyl-D-glutamyl-meso-2,6-diaminopimeloyl-D-alanyl-D-alanine synthetase, EC 6.3.2.10
   D-Alanyl-D-alanine + ATP + UDP-N-acetylmuramoyl-L-alanyl-D-gamma-glutamyl-meso-2,6-diaminopimelate -> ADP + Phosphate + H+ + UDP-N-acetylmuramoyl-L-alanyl-D-glutamyl-meso-2,6-diaminopimeloyl-D-alanyl-D-alanine  (cytosol)
   Genes: ECH74115_0094

79. Phospho-N-acetylmuramoyl-pentapeptide-transferase (meso-2,6-diaminopimelate), EC 2.7.8.13
   UDP-N-acetylmuramoyl-L-alanyl-D-glutamyl-meso-2,6-diaminopimeloyl-D-alanyl-D-alanine + Undecaprenyl phosphate -> UMP + Undecaprenyl-diphospho-N-acetylmuramoyl-L-alanyl-D-glutamyl-meso-2,6-diaminopimeloyl-D-alanyl-D-alanine  (cytosol)
   Genes: ECH74115_0095

80. UDP-N-acetylglucosamine-N-acetylmuramyl-(pentapeptide)pyrophosphoryl-undecaprenol N-acetylglucosamine transferase, EC 2.4.1.227
   Undecaprenyl-diphospho-N-acetylmuramoyl-L-alanyl-D-glutamyl-meso-2,6-diaminopimeloyl-D-alanyl-D-alanine + UDP-N-acetyl-D-glucosamine -> Undecaprenyl-diphospho-N-acetylmuramoyl-(N-acetylglucosamine)-L-ala-D-glu-meso-2,6-diaminopimeloyl-D-ala-D-ala + H+ + UDP  (cytosol)
   Genes: ECH74115_0098

81. Ethanolamine ammonia-lyase, EC 4.3.1.7
   Ethanolamine -> Ammonium + Acetaldehyde  (cytosol)
   Genes: ECH74115_3670 and ECH74115_3671

82. Fatty-acid-CoA ligase (decanoate transport via vectoral Co-A coupling)
   ATP [cytosol] + Decanoate (n-C10:0) [periplasm] + H+ [periplasm] + CoA [cytosol] -> H+ [cytosol] + Diphosphate [cytosol] + AMP [cytosol] + Decanoyl-CoA (n-C10:0CoA) [cytosol]
   Genes: ECH74115_2532

83. Fatty-acid-CoA thioesterase (decanoate), EC 3.1.2.2
   Decanoyl-CoA (n-C10:0CoA) + H2O -> H+ + Decanoate (n-C10:0) + CoA  (cytosol)
   Genes: ECH74115_0541

84. Fatty-acid-CoA ligase (dodecanoate transport via vectoral Co-A coupling)
   ATP [cytosol] + CoA [cytosol] + Dodecanoate (n-C12:0) [periplasm] + H+ [periplasm] -> Dodecanoyl-CoA (n-C12:0CoA) [cytosol] + H+ [cytosol] + Diphosphate [cytosol] + AMP [cytosol]
   Genes: ECH74115_2532

85. Fatty-acid-CoA thioesterase (dodecanoate), EC 3.1.2.2
   Dodecanoyl-CoA (n-C12:0CoA) + H2O -> Dodecanoate (n-C12:0) + H+ + CoA  (cytosol)
   Genes: ECH74115_0541

86. Fatty-acid-CoA ligase (tetradecanoate transport via vectoral Co-A coupling)
   ATP [cytosol] + H+ [periplasm] + tetradecanoate (n-C14:0) [periplasm] + CoA [cytosol] -> Tetradecanoyl-CoA (n-C14:0CoA) [cytosol] + H+ [cytosol] + Diphosphate [cytosol] + AMP [cytosol]
   Genes: ECH74115_2532

87. Fatty-acid-CoA thioesterase (tetradecanoate), EC 3.1.2.2
   Tetradecanoyl-CoA (n-C14:0CoA) + H2O -> H+ + tetradecanoate (n-C14:0) + CoA  (cytosol)
   Genes: ECH74115_0541

88. Fatty-acid-CoA ligase (tetradecenoate transport via vectoral Co-A coupling)
   ATP [cytosol] + tetradecenoate (n-C14:1) [periplasm] + H+ [periplasm] + CoA [cytosol] -> Tetradecenoyl-CoA (n-C14:1CoA) [cytosol] + Diphosphate [cytosol] + H+ [cytosol] + AMP [cytosol]
   Genes: ECH74115_2532

89. Fatty-acid-CoA thioesterase (tetradecenoate)
   Tetradecenoyl-CoA (n-C14:1CoA) + H2O -> tetradecenoate (n-C14:1) + H+ + CoA  (cytosol)
   Genes: ECH74115_0541

90. Fatty-acid-CoA ligase (hexadecanoate transport via vectoral Co-A coupling)
   ATP [cytosol] + Hexadecanoate (n-C16:0) [periplasm] + CoA [cytosol] + H+ [periplasm] -> H+ [cytosol] + Diphosphate [cytosol] + Palmitoyl-CoA (n-C16:0CoA) [cytosol] + AMP [cytosol]
   Genes: ECH74115_2532

91. Fatty-acid-CoA thioesterase (hexadecanoate), EC 3.1.2.2, 3.1.2.22
   Palmitoyl-CoA (n-C16:0CoA) + H2O -> CoA + H+ + Hexadecanoate (n-C16:0)  (cytosol)
   Genes: ECH74115_0541

92. Fatty-acid-CoA ligase (hexadecenoate transport via vectoral Co-A coupling)
   CoA [cytosol] + ATP [cytosol] + Hexadecenoate (n-C16:1) [periplasm] + H+ [periplasm] -> Hexadecenoyl-CoA (n-C16:1CoA) [cytosol] + H+ [cytosol] + Diphosphate [cytosol] + AMP [cytosol]
   Genes: ECH74115_2532

93. Fatty-acid-CoA thioesterase (hexadecenoate)
   Hexadecenoyl-CoA (n-C16:1CoA) + H2O -> Hexadecenoate (n-C16:1) + H+ + CoA  (cytosol)
   Genes: ECH74115_0541

94. Fatty-acid-CoA ligase (octadecanoate transport via vectoral Co-A coupling)
   ATP [cytosol] + H+ [periplasm] + CoA [cytosol] + octadecanoate (n-C18:0) [periplasm] -> Stearoyl-CoA (n-C18:0CoA) [cytosol] + H+ [cytosol] + Diphosphate [cytosol] + AMP [cytosol]
   Genes: ECH74115_2532

95. Fatty-acid-CoA thioesterase (octadecanoate), EC 3.1.2.2
   Stearoyl-CoA (n-C18:0CoA) + H2O -> octadecanoate (n-C18:0) + H+ + CoA  (cytosol)
   Genes: ECH74115_0541

96. Fatty-acid-CoA ligase (octadecenoate transport via vectoral Co-A coupling)
   octadecenoate (n-C18:1) [periplasm] + ATP [cytosol] + CoA [cytosol] + H+ [periplasm] -> Diphosphate [cytosol] + Octadecenoyl-CoA (n-C18:1CoA) [cytosol] + H+ [cytosol] + AMP [cytosol]
   Genes: ECH74115_2532

97. Fatty-acid-CoA thioesterase (octadecenoate)
   Octadecenoyl-CoA (n-C18:1CoA) + H2O -> octadecenoate (n-C18:1) + H+ + CoA  (cytosol)
   Genes: ECH74115_0541

98. Fatty-acid-CoA ligase (hexanoate transport via vectoral Co-A coupling)
   ATP [cytosol] + Hexanoate (n-C6:0) [periplasm] + H+ [periplasm] + CoA [cytosol] -> Hexanoyl-CoA (n-C6:0CoA) [cytosol] + H+ [cytosol] + Diphosphate [cytosol] + AMP [cytosol]
   Genes: ECH74115_2532

99. Fatty-acid-CoA thioesterase (hexanoate)
   Hexanoyl-CoA (n-C6:0CoA) + H2O -> Hexanoate (n-C6:0) + H+ + CoA  (cytosol)
   Genes: ECH74115_0541

100. Fatty-acid-CoA ligase (octanoate transport via vectoral Co-A coupling)
   octanoate (n-C8:0) [periplasm] + ATP [cytosol] + CoA [cytosol] + H+ [periplasm] -> Octanoyl-CoA (n-C8:0CoA) [cytosol] + Diphosphate [cytosol] + H+ [cytosol] + AMP [cytosol]
   Genes: ECH74115_2532

101. Fatty-acid-CoA thioesterase (octanoate)
   Octanoyl-CoA (n-C8:0CoA) + H2O -> H+ + octanoate (n-C8:0) + CoA  (cytosol)
   Genes: ECH74115_0541

102. Glucosamine-1-phosphate N-acetyltransferase, EC 2.3.1.157, 2.3.1.4
   D-Glucosamine 1-phosphate + Acetyl-CoA -> H+ + N-Acetyl-D-glucosamine 1-phosphate + CoA  (cytosol)
   Genes: ECH74115_5166

103. UDP-N-acetylglucosamine diphosphorylase, EC 2.7.7.23
   N-Acetyl-D-glucosamine 1-phosphate + H+ + UTP -> UDP-N-acetyl-D-glucosamine + Diphosphate  (cytosol)
   Genes: ECH74115_5166

104. UDP-N-acetylglucosamine:undecaprenylphosphate N-acetylglucosamine -1-phosphate transferase
   Undecaprenyl phosphate + UDP-N-acetyl-D-glucosamine -> Undecaprenyl diphospho N-acetyl-glucosamine + UMP  (cytosol)
   Genes: ECH74115_5217

105. UDP-N-acetyl-D-mannosaminuronic acid transferase, EC 2.4.1.180
   UDP-N-acetyl-D-mannosaminouronate + Undecaprenyl diphospho N-acetyl-glucosamine -> Undecaprenyl-diphospho-N-acetylglucosamine-N-acetylmannosaminuronate + H+ + UDP  (cytosol)
   Genes: ECH74115_5228

106. DTDP-N-4-acetamido-4,6-dideoxy-D-galactose transferase, EC 2.4.1.325
   dTDP-4-acetamido-4,6-dideoxy-D-galactose + Undecaprenyl-diphospho-N-acetylglucosamine-N-acetylmannosaminuronate -> dTDP + Undecaprenyl-diphospho N-acetylglucosamine-N-acetylmannosaminuronate-N-acetamido-4,6-dideoxy-D-galactose + H+  (cytosol)
   Genes: ECH74115_5226

107. UDP-N-acetylglucosamine 2-epimerase, EC 5.1.3.14
   UDP-N-acetyl-D-glucosamine <-> UDP-N-acetyl-D-mannosamine  (cytosol)
   Genes: ECH74115_5219

108. UDP-N-acetyl-D-mannosamine oxidoreductase, EC 1.1.1.336
   2 NAD+ + H2O + UDP-N-acetyl-D-mannosamine -> 2 NADH + 3 H+ + UDP-N-acetyl-D-mannosaminouronate  (cytosol)
   Genes: ECH74115_5220

109. UDP-N-acetylglucosamine 1-carboxyvinyltransferase, EC 2.5.1.7
   UDP-N-acetyl-D-glucosamine + Phosphoenolpyruvate -> Phosphate + UDP-N-acetyl-3-O-(1-carboxyvinyl)-D-glucosamine  (cytosol)
   Genes: ECH74115_4511

110. UDP-N-acetylenolpyruvoylglucosamine reductase, EC 1.3.1.98
   UDP-N-acetyl-3-O-(1-carboxyvinyl)-D-glucosamine + NADPH + H+ -> UDP-N-acetylmuramate + NADP+  (cytosol)
   Genes: ECH74115_5437

111. UDP-N-acetylmuramoyl-L-alanine synthetase, EC 6.3.2.8
   ATP + L-Alanine + UDP-N-acetylmuramate -> ADP + H+ + Phosphate + UDP-N-acetylmuramoyl-L-alanine  (cytosol)
   Genes: ECH74115_0099

112. UDP-N-acetylmuramoyl-L-alanyl-D-glutamate synthetase, EC 6.3.2.9
   D-Glutamate + ATP + UDP-N-acetylmuramoyl-L-alanine -> ADP + H+ + UDP-N-acetylmuramoyl-L-alanyl-D-glutamate + Phosphate  (cytosol)
   Genes: ECH74115_0096

113. UDP-N-acetylmuramoyl-L-alanyl-D-glutamyl-meso-2,6-diaminopimelate synthetase, EC 6.3.2.13
   UDP-N-acetylmuramoyl-L-alanyl-D-glutamate + ATP + meso-2,6-Diaminoheptanedioate -> ADP + H+ + Phosphate + UDP-N-acetylmuramoyl-L-alanyl-D-gamma-glutamyl-meso-2,6-diaminopimelate  (cytosol)
   Genes: ECH74115_0093

114. Glucose-1-phosphate thymidylyltransferase, EC 2.7.7.24
   D-Glucose 1-phosphate + dTTP + H+ -> Diphosphate + dTDPglucose  (cytosol)
   Genes: ECH74115_5222

115. DTDPglucose 4,6-dehydratase, EC 4.2.1.46
   dTDPglucose -> H2O + dTDP-4-dehydro-6-deoxy-D-glucose  (cytosol)
   Genes: ECH74115_5221 or ECH74115_5221

116. DTDP-4-amino-4,6-dideoxy-D-glucose transaminase, EC 2.6.1.59
   dTDP-4-dehydro-6-deoxy-D-glucose + L-Glutamate -> dTDP-4-amino-4,6-dideoxy-D-galactose + 2-Oxoglutarate  (cytosol)
   Genes: ECH74115_5224

117. DTDP-4-amino-4,6-dideoxy-D-glucose acetyltransferase, EC 2.3.1.210
   dTDP-4-amino-4,6-dideoxy-D-galactose + Acetyl-CoA -> dTDP-4-acetamido-4,6-dideoxy-D-galactose + H+ + CoA  (cytosol)
   Genes: ECH74115_5223

118. UTP-glucose-1-phosphate uridylyltransferase (irreversible), EC 2.7.7.64, 2.7.7.9
   D-Glucose 1-phosphate + UTP + H+ -> UDPglucose + Diphosphate  (cytosol)
   Genes: ECH74115_1721

119. UDPglucose 6-dehydrogenase, EC 1.1.1.22
   UDPglucose + 2 NAD+ + H2O -> UDP-D-glucuronate + 2 NADH + 3 H+  (cytosol)
   Genes: ECH74115_2961

120. Glutamine-fructose-6-phosphate transaminase, EC 2.6.1.16
   D-Fructose 6-phosphate + L-Glutamine -> L-Glutamate + D-Glucosamine 6-phosphate  (cytosol)
   Genes: ECH74115_5165

121. Phosphoglucosamine mutase, EC 5.4.2.10
   D-Glucosamine 1-phosphate <-> D-Glucosamine 6-phosphate  (cytosol)
   Genes: ECH74115_4498

122. Glutamate racemase, EC 5.1.1.3
   D-Glutamate <-> L-Glutamate  (cytosol)
   Genes: ECH74115_5431

123. Myo-inositol 1-phosphatase, EC 3.1.3.25
   1D-myo-Inositol 1-phosphate + H2O -> myo-Inositol + Phosphate  (cytosol)
   Genes: ECH74115_3765

124. Undecaprenyl-diphosphatase
   Undecaprenyl diphosphate + H2O -> H+ + Undecaprenyl phosphate + Phosphate  (cytosol)
   Genes: ECH74115_0994 or ECH74115_1912 or ECH74115_4369

125. Undecaprenyl phosphate 4-amino-4-deoxy L-arabinose synthase
   uridine 5''-diphospho-{beta}-4-deoxy-4-amino-L-arabinose + Undecaprenyl phosphate -> UDP + undecaprenyl phosphate-4-amino-4-deoxy-L-arabinose  (cytosol)
   Genes: ECH74115_3395

126. Undecaprenyl-diphosphatase (periplasm)
   Undecaprenyl diphosphate + H2O -> Phosphate + Undecaprenyl phosphate + H+  (periplasm)
   Genes: ECH74115_1912 or ECH74115_4369 or ECH74115_0994

127. GDP-4-dehydro-6-deoxy-D-mannose epimerase, EC 5
   GDP-4-dehydro-6-deoxy-D-mannose -> GDP-4-oxo-L-fucose  (cytosol)
   Genes: ECH74115_2987

128. GDP-4-oxo-L-fucose reductase, EC 1.1.1.271
   GDP-4-oxo-L-fucose + NADPH + H+ -> GDP-L-fucose + NADP+  (cytosol)
   Genes: ECH74115_2987

129. GDP-mannose mannosyl hydrolase
   GDP-D-mannose + H2O -> D-Mannose + GDP + H+  (cytosol)
   Genes: ECH74115_2986

130. GDP-mannose phyrophosphatase, EC 3.6.1.-, 3.6.1.21
   GDP-D-mannose + H2O -> D-Mannose 1-phosphate + 2 H+ + GMP  (cytosol)
   Genes: ECH74115_3688

131. Mannose-1-phosphate guanylyltransferase (GDP), EC 2.7.7.22
   D-Mannose 1-phosphate + H+ + GDP -> GDP-D-mannose + Phosphate  (cytosol)
   Genes: ECH74115_2984

132. GDP-D-mannose dehydratase, EC 4.2.1.47
   GDP-D-mannose -> GDP-4-dehydro-6-deoxy-D-mannose + H2O  (cytosol)
   Genes: ECH74115_2988

Genes: ECH74115_1118, ECH74115_0190, ECH74115_1472, ECH74115_3464, ECH74115_1474, ECH74115_4103, ECH74115_1473, ECH74115_5226, ECH74115_5217, ECH74115_5228, ECH74115_0453, ECH74115_0100, ECH74115_1925, ECH74115_3670, ECH74115_3671, ECH74115_0484, ECH74115_0541, ECH74115_2532, ECH74115_5166, ECH74115_5222, ECH74115_1721, ECH74115_2987, ECH74115_2986, ECH74115_3688, ECH74115_5165, ECH74115_5431, ECH74115_2988, ECH74115_2984, ECH74115_3765, ECH74115_0095, ECH74115_4498, ECH74115_5223, ECH74115_5224, ECH74115_5221, ECH74115_0093, ECH74115_5220, ECH74115_5219, ECH74115_4511, ECH74115_0098, ECH74115_0096, ECH74115_0099, ECH74115_5437, ECH74115_0994, ECH74115_1912, ECH74115_4369, ECH74115_2961, ECH74115_0094, ECH74115_3395

Subsystem: Cell Envelope Biosynthesis